filtered-Reactions.tbl (DriesClose/Validation-PaRMMoSaHN): ubiquinol-10 biosynthesis (eukaryotic)
Organism: an organism or community that the file does not name
4 reactions and 1 gene.

- S-Adenosyl-L-methionine + 2-Hexaprenyl-6-methoxy-1,4-benzoquinone -> H+ + S-Adenosyl-homocysteine + 2-Hexaprenyl-3-methyl-6-methoxy-1,4-benzoquinone in the cytosol. rxn03391 (EC 2.1.1.201), encoded by MAHDIM_09405.
- S-Adenosyl-L-methionine + 2-Octaprenyl-6-methoxy-1,4-benzoquinone -> H+ + S-Adenosyl-homocysteine + 2-Octaprenyl-3-methyl-6-methoxy-1,4-benzoquinone in the cytosol. rxn03397_c0 (EC 2.1.1.201), encoded by MAHDIM_09405.
- S-Adenosyl-L-methionine + 2-Octaprenyl-6-methoxy-1,4-benzoquinol -> H+ + S-Adenosyl-homocysteine + 2-Octaprenyl3-methyl-6-methoxy- 1,4-benzoquinol in the cytosol. 2-Octaprenyl-6-methoxy-benzoquinol methylase (EC 2.1.1.201), encoded by MAHDIM_09405.
- S-Adenosyl-L-methionine + 2-Polyprenyl-6-methoxy-1,4-benzoquinone -> H+ + S-Adenosyl-homocysteine + 2-Polyprenyl-3-methyl-6-methoxy-1,4-benzoquinone in the cytosol. R08774 (EC 2.1.1.201), encoded by MAHDIM_09405.